De Novo Triacylglycerol Biosynthesis TG(i-24:0/a-13:0/a-15:0) (SMP0111775, PW112818)

Organism: Bos taurus
Category: Metabolic

Reactions:
1. NADH + Dihydroxyacetone phosphate + Hydrogen Ion => NAD + Glycerol 3-phosphate; catalysed by Glycerol-3-phosphate dehydrogenase [NAD(+)], cytoplasmic (GPD1)
2. Isotetracosanoyl-CoA + Glycerol 3-phosphate => Coenzyme A + LPA(i-24:0/0:0); catalysed by Dihydroxyacetone phosphate acyltransferase (GNPAT)
3. Transport: LPA(i-24:0/0:0) [Mitochondrial Outer Membrane] => LPA(i-24:0/0:0) [Endoplasmic Reticulum Membrane]
4. Anteisotridecanoyl-CoA + LPA(i-24:0/0:0) => Coenzyme A + PA(i-24:0/a-13:0); catalysed by 1-acyl-sn-glycerol-3-phosphate acyltransferase alpha (AGPAT1)
5. Water + PA(i-24:0/a-13:0) => DG(i-24:0/a-13:0/0:0) + Phosphate; catalysed by Lipin 1 (LPIN1)
6. Anteisopentadecanoyl-CoA + DG(i-24:0/a-13:0/0:0) => Coenzyme A + TG(i-24:0/a-13:0/a-15:0); catalysed by Diacylglycerol O-acyltransferase 1 (DGAT1)

Linked pathways:
Glycolysis via Dihydroxyacetone phosphate

Proteins:
Glycerol-3-phosphate dehydrogenase [NAD(+)], cytoplasmic (GPD1, Q5EA88); Dihydroxyacetone phosphate acyltransferase (GNPAT, A4IF87); Lipin 1 (LPIN1, E1BPE8); Diacylglycerol O-acyltransferase 1 (DGAT1, Q8MK44); 1-acyl-sn-glycerol-3-phosphate acyltransferase alpha (AGPAT1, Q95JH2)

Metabolites:
Anteisopentadecanoyl-CoA; Anteisotridecanoyl-CoA; Coenzyme A; DG(i-24:0/a-13:0/0:0); Dihydroxyacetone phosphate; Glycerol 3-phosphate; Hydrogen Ion; Isotetracosanoyl-CoA; LPA(i-24:0/0:0); NAD; NADH; PA(i-24:0/a-13:0); Phosphate; TG(i-24:0/a-13:0/a-15:0); Water

Summary:
A triglyceride (TG, triacylglycerol, TAG, or triacylglyceride) is an ester derived from glycerol and three fatty acids. Triglycerides are the main constituents of body fat in humans and other animals, as well as vegetable fat. They are also present in the blood to enable the bidirectional transference of adipose fat and blood glucose from the liver, and are a major component of human skin oils (Wikipedia). De novo biosynthesis of triglycerides is also known as the phosphatidic acid pathway, and it is mainly associated with the liver and adipose tissue. All membrane-localized enzymes are coloured dark green in the image. First, dihydroxyacetone phosphate (or glycerone phosphate) from glycolysis is used by the cytosolic enzyme glycerol-3-phosphate dehydrogenase [NAD(+)] to synthesize sn-glycerol 3-phosphate. Second, the mitochondrial outer membrane enzyme glycerol-3-phosphate acyltransferase esterifies an acyl-group to the sn-1 position of sn-glycerol 3-phosphate to form 1-acyl-sn-glycerol 3-phosphate (lysophosphatidic acid or LPA). The next three steps are localized to the endoplasmic reticulum membrane. The enzyme 1-acyl-sn-glycerol-3-phosphate acyltransferase converts LPA into phosphatidic acid (1,2-diacyl-sn-glycerol 3-phosphate) by esterifying an acyl-group to the sn-2 position of the glycerol backbone. Next, magnesium-dependent phosphatidate phosphatase catalyzes the conversion of phosphatidic acid into diacylglycerol. Last, the enzyme diacylglycerol O-acyltransferase synthesizes triacylglycerol from diacylglycerol and a fatty acyl-CoA.